One subsystem of Path2Models BMID000000140214, a genome-scale metabolic model of Sulfurihydrogenibium azorense (strain Az-Fu1 / DSM 15241 / OCM 825): 3 reactions and 2 genes.
The model assigns no subsystems; reactions are grouped by the KEGG pathway of their KEGG reaction, so a group may be only a fragment of its pathway. Arrows are two-way because the pipeline did not curate directions.

1. acetaldehyde:NAD+ oxidoreductase (CoA-acetylating), EC 1.2.1.10
   H(+) + NADH(2-) + acetyl-CoA(4-) ⇌ CoA + acetaldehyde + NAD(+)  (intracellular)
   Genes: MetaCyc_GHRE_1262_MONOMER

2. R03966, EC 5.3.2.-, 5.3.2.6
   (3E)-2-oxohex-3-enedioate ⇌ (3E)-2-oxohex-3-enedioate  (intracellular)
   Genes: SULAZ_0206

3. 4-Oxalocrotonate carboxy-lyase, EC 4.1.1.77
   H(+) + (3E)-2-oxohex-3-enedioate ⇌ CO(2) + 2-Hydroxy-2,4-pentadienoate  (intracellular)

Subsystem: Dioxin degradation